One subsystem of AGORA2 Enterococcus faecalis Com 2, a genome-scale metabolic model of Enterococcus faecalis Com 2, version 2.01: 9 reactions and 10 genes.

- apoprotein + Coenzyme A → acyl carrier protein + proton + adenosine 3,5-bismonophosphate(4-) in the cytosol. acyl-carrier protein synthase (EC 2.7.8.7), encoded by UE5_RS07820.
- 2-Dehydropantoate + proton + Nicotinamide adenine dinucleotide phosphate - reduced → Nicotinamide adenine dinucleotide phosphate + (R)-Pantoate in the cytosol. 2-dehydropantoate 2-reductase (EC 1.1.1.169), encoded by 1158633.3.1075.peg or 1158633.3.1599.peg or 1158633.3.2135.peg.
- ATP + (R)-Pantothenate → D-4-Phosphopantothenate + ADP + proton in the cytosol. Pantothenate Kinase (EC 2.7.1.33), encoded by 1158633.3.217_7.peg.
- D-4-Phosphopantothenate + ATP + L-cysteine → N-((R)-4-Phosphopantothenoyl)-L-cysteine + AMP + proton + Diphosphate in the cytosol. Phosphopantothenate-Cysteine Ligase (EC 6.3.2.-, 6.3.2.5), encoded by UE5_RS15215.
- N-((R)-4-Phosphopantothenoyl)-L-cysteine + proton → Carbon dioxide + Pantetheine 4-phosphate in the cytosol. Phosphopantothenoylcysteine Decarboxylase (EC 4.1.1.36), encoded by 1158633.3.2298.peg.
- ATP + proton + Pantetheine 4-phosphate → Dephospho-CoA + Diphosphate in the cytosol. Phosphopantetheine Adenylyltransferase (Ec 2.7.7.3), encoded by 1158633.3.2141_15.peg.
- ATP + Dephospho-CoA → ADP + Coenzyme A + proton in the cytosol. Dephospho Coenzyme A Kinase (EC 2.7.1.24), encoded by 1158633.3.871_12.peg.
- ATP + pantetheine ⇌ ADP + proton + Pantetheine 4-phosphate in the cytosol. ATP:Pantothenate 4-Phosphotransferase (EC 2.7.1.33), encoded by 1158633.3.217_7.peg.
- D-4-Phosphopantothenate + CTP + L-cysteine → N-((R)-4-Phosphopantothenoyl)-L-cysteine + CMP + proton + Diphosphate in the cytosol. (R)-4-Phosphopantothenate:L-Cysteine Ligase Ec:6.3.2.5, encoded by 1158633.3.2297.peg.

Genes: UE5_RS07820, 1158633.3.871_12.peg, 1158633.3.1075.peg, 1158633.3.1599.peg, 1158633.3.2135.peg, 1158633.3.217_7.peg, 1158633.3.2298.peg, UE5_RS15215, 1158633.3.2141_15.peg, 1158633.3.2297.peg

Subsystem: CoA synthesis